17522 (SBRG/Pseudomonas_putida_GEMs): Alanine and Aspartate Metabolism
Organism: an organism or community that the file does not name
10 reactions and 11 genes.
The model file names no subsystems; reactions are grouped by the subsystem or pathway that their identifiers have in BiGG, VMH, KEGG or MetaCyc, so a group may be only a fragment of its pathway.

- L-Alanine <-> D-Alanine in the cytosol. alanine racemase (EC 5.1.1.1), encoded by 12633_05387.
- D-Alanine + Flavin adenine dinucleotide oxidized + H2O -> Flavin adenine dinucleotide reduced + Ammonium + Pyruvate in the cytosol. D Amino acid dehydrogenase (EC 1.4.99.1), encoded by PP_5270.
- 2-Oxoglutarate + L-Alanine <-> L-Glutamate + Pyruvate in the cytosol. L alanine transaminase (EC 2.6.1.2), encoded by PP_1872 or 12633_00874.
- 2-Oxoglutarate + L-Aspartate <-> L-Glutamate + Oxaloacetate in the cytosol. aspartate transaminase (EC 2.6.1.1), encoded by PP_1972.
- L-Asparagine + H2O -> L-Aspartate + Ammonium in the compartment p. L asparaginase (EC 3.5.1.1), encoded by PP_2453.
- D-Aspartate -> L-Aspartate in the cytosol. Aspartate racemase (EC 5.1.1.13), encoded by CD630_22540.
- L-Aspartate + ATP + L-Glutamine + H2O -> AMP + L-Asparagine + L-Glutamate + H+ + Diphosphate in the cytosol. asparagine synthase glutamine hydrolysing (EC 6.3.5.4), encoded by PP_1750.
- L-Asparagine + H2O -> L-Aspartate + Ammonium in the cytosol. L asparaginase (EC 3.5.1.1), encoded by 31800_00070.
- L-Aspartate + H2O + O2 -> Hydrogen peroxide + Ammonium + Oxaloacetate in the cytosol. L aspartate oxidase (EC 1.4.3.16), encoded by PP_1426.
- L-Aspartate -> Fumarate + Ammonium in the cytosol. L aspartase (EC 4.3.1.1), encoded by PP_5338.

Genes: 12633_05387, PP_1872, 12633_00874, 31800_00070, PP_2453, PP_1750, PP_1426, PP_5338, PP_1972, PP_5270, CD630_22540